CACIA_model_kbase (C-CoMP-STC/GEM-utilities): Glutathione metabolism
Organism: an organism or community that the file does not name
5 reactions and 9 genes.
The model file names no subsystems; reactions are grouped by the subsystem or pathway that their identifiers have in BiGG, VMH, KEGG or MetaCyc, so a group may be only a fragment of its pathway.

reaction | equation | compartment | EC | gene rule | PMID
rxn00650_c0: membrane alanyl aminopeptidase | H2O + Cys-Gly <=> L-Cysteine + Glycine | cytosol | 3.4.13.18, 3.4.13.-, 3.4.11.2, 3.4.11.23, 3.4.11.1 | kb|g.220339.CDS.3661 or kb|g.220339.CDS.2906 or kb|g.220339.CDS.3864 or kb|g.220339.CDS.1424 | -
rxn00351_c0: gamma-L-Glutamyl-L-cysteine:glycine ligase (ADP-forming) | ATP + gamma-Glutamylcysteine + Glycine <=> H+ + GSH + Phosphate + ADP | cytosol | 6.3.2.3 | kb|g.220339.CDS.3048 | -
rxn00350_c0: glutathione hydralase (periplasmic) | GSH + H2O <=> L-Glutamate + Cys-Gly | cytosol | 3.4.19.13, 2.3.2.2 | kb|g.220339.CDS.981 | -
rxn00646_c0: L-Glutamate:L-cysteine gamma-ligase (ADP-forming) | ATP + L-Cysteine + L-Glutamate <=> H+ + gamma-Glutamylcysteine + Phosphate + ADP | cytosol | 6.3.2.2 | kb|g.220339.CDS.663 and kb|g.220339.CDS.664 | -
rxn00086_c0: glutathione:NADP+ oxidoreductase | NADP + 2 GSH <=> H+ + Oxidized glutathione + NADPH | cytosol | 1.8.1.7, 1.6.4.2 | kb|g.220339.CDS.3962 | -

Genes: kb|g.220339.CDS.3661, kb|g.220339.CDS.2906, kb|g.220339.CDS.3864, kb|g.220339.CDS.1424, kb|g.220339.CDS.663, kb|g.220339.CDS.664, kb|g.220339.CDS.981, kb|g.220339.CDS.3962, kb|g.220339.CDS.3048